A KEGG organism pathway
Organism: Burkholderia thailandensis H0587 (Prokaryotes > Bacteria > Betaproteobacteria > Burkholderia)
Derived from the reference map by orthology, which does not show that the pathway is active here.

Reaction sequence 1
1) D-Fructose 6-phosphate => D-Glucosamine 6-phosphate. L-Glutamine + D-Fructose 6-phosphate <=> L-Glutamate + D-Glucosamine 6-phosphate (R00768, EC 2.6.1.16). Catalysed by glutamine---fructose-6-phosphate transaminase (isomerizing): BTL_3277, glmS (BTL_5466), glmS (BTL_81).
2) D-Glucosamine 6-phosphate <=> alpha-D-Glucosamine 1-phosphate. alpha-D-Glucosamine 1-phosphate <=> D-Glucosamine 6-phosphate (R02060, EC 5.4.2.10). Catalysed by phosphoglucosamine mutase: glmM (BTL_2423).
3) alpha-D-Glucosamine 1-phosphate => N-Acetyl-alpha-D-glucosamine 1-phosphate. Acetyl-CoA + alpha-D-Glucosamine 1-phosphate <=> CoA + N-Acetyl-alpha-D-glucosamine 1-phosphate (R05332, EC 2.3.1.157). Catalysed by bifunctional UDP-N-acetylglucosamine pyrophosphorylase / glucosamine-1-phosphate N-acetyltransferase: glmU (BTL_80).
4) N-Acetyl-alpha-D-glucosamine 1-phosphate => UDP-N-acetyl-alpha-D-glucosamine. UTP + N-Acetyl-alpha-D-glucosamine 1-phosphate <=> Diphosphate + UDP-N-acetyl-alpha-D-glucosamine (R00416, EC 2.7.7.23). Catalysed by bifunctional UDP-N-acetylglucosamine pyrophosphorylase / glucosamine-1-phosphate N-acetyltransferase: glmU.
5) UDP-N-acetyl-alpha-D-glucosamine => UDP-N-acetyl-3-(1-carboxyvinyl)-D-glucosamine. Phosphoenolpyruvate + UDP-N-acetyl-alpha-D-glucosamine <=> UDP-N-acetyl-3-(1-carboxyvinyl)-D-glucosamine + Orthophosphate (R00660, EC 2.5.1.7). Catalysed by UDP-N-acetylglucosamine 1-carboxyvinyltransferase: BTL_4177, murA (BTL_652).
6) UDP-N-acetyl-3-(1-carboxyvinyl)-D-glucosamine => UDP-N-acetylmuramate. UDP-N-acetylmuramate + NAD+ <=> UDP-N-acetyl-3-(1-carboxyvinyl)-D-glucosamine + NADH + H+ (R03191, EC 1.3.1.98). Catalysed by UDP-N-acetylmuramate dehydrogenase: murB (BTL_2970). Alternatively: UDP-N-acetylmuramate + NADP+ <=> UDP-N-acetyl-3-(1-carboxyvinyl)-D-glucosamine + NADPH + H+ (R03192, EC 1.3.1.98). Catalysed by UDP-N-acetylmuramate dehydrogenase: murB.

Reaction sequence 2
1) 1,6-Anhydro-N-acetyl-beta-muramate => N-Acetylmuramic acid 6-phosphate. ATP + 1,6-Anhydro-N-acetyl-beta-muramate + H2O <=> ADP + N-Acetylmuramic acid 6-phosphate (R12755, EC 2.7.1.170). Catalysed by anhydro-N-acetylmuramic acid kinase: anmK (BTL_933).
2) N-Acetylmuramic acid 6-phosphate => N-Acetylmuramate. N-Acetylmuramic acid 6-phosphate + H2O <=> N-Acetylmuramate + Orthophosphate (R11785, EC 3.1.3.105). Catalysed by N-acetyl-D-muramate 6-phosphate phosphatase: gph (BTL_1322).
3) N-Acetylmuramate => N-Acetylmuramic acid alpha-1-phosphate. N-Acetylmuramate + ATP <=> N-Acetylmuramic acid alpha-1-phosphate + ADP (R11024, EC 2.7.1.221). Catalysed by N-acetylmuramate 1-kinase: BTL_3126.
4) N-Acetylmuramic acid alpha-1-phosphate => UDP-N-acetylmuramate. N-Acetylmuramic acid alpha-1-phosphate + UTP <=> UDP-N-acetylmuramate + Diphosphate (R11025, EC 2.7.7.99). Catalysed by N-acetyl-alpha-D-muramate 1-phosphate uridylyltransferase: BTL_3127.

Reaction sequence 3
1) alpha-D-Glucose => alpha-D-Glucose 6-phosphate. ATP + alpha-D-Glucose <=> ADP + alpha-D-Glucose 6-phosphate (R01786, EC 2.7.1.2). Catalysed by glucokinase: glk (BTL_1222).
2) alpha-D-Glucose 6-phosphate <=> D-Glucose 1-phosphate. D-Glucose 1-phosphate <=> alpha-D-Glucose 6-phosphate (R00959, EC 5.4.2.2). Catalysed by phosphomannomutase / phosphoglucomutase: BTL_1162.
3) D-Glucose 1-phosphate <=> UDP-glucose. UTP + D-Glucose 1-phosphate <=> Diphosphate + UDP-glucose (R00289, EC 2.7.7.9). Catalysed by UTP--glucose-1-phosphate uridylyltransferase: galU (BTL_1055), galU (BTL_2303), galU (BTL_3489).

Reaction sequence 4
1) D-Fructose 6-phosphate <=> D-Mannose 6-phosphate. D-Mannose 6-phosphate <=> D-Fructose 6-phosphate (R00772, EC 5.3.1.8). Catalysed by mannose-1-phosphate guanylyltransferase / mannose-6-phosphate isomerase: BTL_1015, BTL_3177, BTL_5662.
2) D-Mannose 6-phosphate <=> D-Mannose 1-phosphate (R01818, EC 5.4.2.8). Catalysed by phosphomannomutase / phosphoglucomutase: BTL_1162.
3) D-Mannose 1-phosphate <=> GDP-mannose. GTP + D-Mannose 1-phosphate <=> Diphosphate + GDP-mannose (R00885, EC 2.7.7.13). Catalysed by mannose-1-phosphate guanylyltransferase / mannose-6-phosphate isomerase: BTL_1015, BTL_3177, BTL_5662.

Further reactions
UDP-glucose => UDP-glucuronate. UDP-glucose + H2O + 2 NAD+ <=> UDP-glucuronate + 2 NADH + 2 H+ (R00286, EC 1.1.1.22). Catalysed by UDPglucose 6-dehydrogenase: BTL_1335, BTL_5664.
UDP-glucose <=> UDP-alpha-D-galactose (R00291, EC 5.1.3.2). Catalysed by UDP-glucose 4-epimerase: galE (BTL_1158).
UDP-N-acetyl-alpha-D-glucosamine <=> UDP-N-acetyl-D-mannosamine (R00420, EC 5.1.3.14). Catalysed by UDP-N-acetylglucosamine 2-epimerase (non-hydrolysing): BTL_5459.
Chitin => N-Acetyl-D-glucosamine. Chitin + H2O <=> N-Acetyl-D-glucosamine + Chitin (R01206, EC 3.2.1.14). Catalysed by chitinase: BTL_2081.
N-Acetyl-D-glucosamine 6-phosphate => D-Glucosamine 6-phosphate. N-Acetyl-D-glucosamine 6-phosphate + H2O <=> D-Glucosamine 6-phosphate + Acetate (R02059, EC 3.5.1.25). Catalysed by N-acetylglucosamine-6-phosphate deacetylase: nagA (BTL_3278).
N-Acetyl-D-glucosamine => N-Acetyl-D-glucosamine 6-phosphate. Protein N(pi)-phospho-L-histidine + N-Acetyl-D-glucosamine <=> Protein histidine + N-Acetyl-D-glucosamine 6-phosphate (R05199, EC 2.7.1.193). Catalysed by N-acetylglucosamine PTS system EIICBA or EIICB component: nagE (BTL_3275).
N-Acetyl-D-glucosamine => N-Acetyl-alpha-D-glucosamine 1-phosphate. N-Acetyl-D-glucosamine + ATP <=> N-Acetyl-alpha-D-glucosamine 1-phosphate + ADP (R08968, EC 2.7.1.162, 2.7.1.-). Catalysed by N-acetylmuramate 1-kinase: BTL_3126.
D-Glucosamine => D-Glucosamine 6-phosphate. ATP + D-Glucosamine <=> ADP + D-Glucosamine 6-phosphate (R01961, EC 2.7.1.8). Catalysed by glucosamine kinase: BTL_474.
Chitin => Chitobiose. Chitin + H2O <=> Chitobiose + Chitin (R02334, EC 3.2.1.14). Catalysed by chitinase: BTL_2081.
Chitobiose => N-Acetyl-D-glucosamine. Chitobiose + H2O <=> 2 N-Acetyl-D-glucosamine (R00022, EC 3.2.1.52). Catalysed by beta-N-acetylhexosaminidase: BTL_1428, BTL_2337; hexosaminidase: chb (BTL_3274).
alpha-D-Glucose 6-phosphate <=> beta-D-Fructose 6-phosphate (R02740, EC 5.3.1.9). Catalysed by glucose-6-phosphate isomerase: BTL_1810.
alpha-D-Glucose 6-phosphate <=> D-Fructose 6-phosphate (R13199, EC 5.3.1.9). Catalysed by glucose-6-phosphate isomerase: BTL_1810.
D-Glucose 1-phosphate <=> CDP-glucose. CTP + D-Glucose 1-phosphate <=> Diphosphate + CDP-glucose (R00956, EC 2.7.7.33). Catalysed by glucose-1-phosphate cytidylyltransferase: rfbF (BTL_4751).
D-Glucose 1-phosphate => dTDP-glucose. dTTP + D-Glucose 1-phosphate <=> Diphosphate + dTDP-glucose (R02328, EC 2.7.7.24). Catalysed by glucose-1-phosphate thymidylyltransferase: rfbA (BTL_1143).
D-Mannose => D-Mannose 6-phosphate. Protein N(pi)-phospho-L-histidine + D-Mannose <=> Protein histidine + D-Mannose 6-phosphate (R02630, EC 2.7.1.191). Catalysed by mannose PTS system EIIA component: BTL_3314.
D-Fructose => D-Fructose 6-phosphate. ATP + D-Fructose <=> ADP + D-Fructose 6-phosphate (R00760, EC 2.7.1.4). Catalysed by fructokinase: BTL_3011, BTL_73.

This pathway is Amino sugar and nucleotide sugar metabolism - Burkholderia thailandensis H0587.
KEGG pathway btz00520
Class: Metabolism > Glycan biosynthesis and metabolism

Modules complete in this genome
UDP-Glc biosynthesis, Glc => UDP-Glc (M00549)
UDP-GlcNAc biosynthesis, prokaryotes, Fru-6P => UDP-GlcNAc (M00909)
UDP-MurNAc biosynthesis, Fru-6P => UDP-MurNAc (M00995)
UDP-MurNAc biosynthesis, anhMurNAc => UDP-MurNAc (M00996)
GDP-Man biosynthesis, Fru-6P => GDP-Man (M01000)
